One subsystem of output_orthofinder_from_UTI89 (PaulineGHG/aucomana), a genome-scale metabolic model of an organism or community that the file does not name: 3 reactions and 3 genes.

- dTTP + H+ + α-D-glucopyranose 1-phosphate → dTDP-α-D-glucose + diphosphate in the cytosol. putative transferase, encoded by (LF82_1861) or (LF82_1861).
- dTDP-α-D-glucose → H2O + dTDP-4-dehydro-6-deoxy-α-D-glucopyranose in the cytosol. RfbB, subunit of dTDP-glucose 4,6-dehydratase, encoded by LF82_1860.
- dTDP-4-dehydro-6-deoxy-α-D-glucopyranose → dTDP-4-dehydro-β-L-rhamnose in the cytosol. dTDP-4-dehydrorhamnose 3,5-epimerase (dTDP-4-keto-6-deoxyglucose 3,5-epimerase) (dTDP-L-rhamnose synthetase), encoded by LF82_2428.

Subsystem: dTDP-4-O-demethyl-beta-L-noviose biosynthesis